KB1 (AGStecher/OMM12-Resource): L-phenylalanine degradation VI (Stickland reaction)
Organism: Enterococcus faecalis
3 reactions and 3 genes.

1. L-Tryptophan:2-oxoglutarate aminotransferase (rxn00483_c0), EC 2.6.1.1, 2.6.1.57, 2.6.1.27
   2-Oxoglutarate + L-Tryptophan <-> L-Glutamate + Indolepyruvate  (cytosol)
   Genes: QQR11606_1 or QQR12316_1 or QQR12649_1

2. L-Phenylalanine:2-oxoglutarate aminotransferase (rxn00493_c0), EC 2.6.1.1, 2.6.1.57, 2.6.1.27
   2-Oxoglutarate + L-Phenylalanine <-> L-Glutamate + Phenylpyruvate  (cytosol)
   Genes: QQR11606_1 or QQR12316_1 or QQR12649_1

3. 5-Hydroxy-L-tryptophan:2-oxoglutarate aminotransferase (rxn01947_c0), EC 2.6.1.1, 2.6.1.57, 2.6.1.27
   2-Oxoglutarate + 5-Hydroxy-L-tryptophan <-> L-Glutamate + 5-Hydroxyindolepyruvate  (cytosol)
   Genes: QQR11606_1 or QQR12316_1 or QQR12649_1

Genes: QQR11606_1, QQR12316_1, QQR12649_1